One subsystem of AGORA2 Salmonella enterica subsp enterica serovar Newport str Henan 3, a genome-scale metabolic model of Salmonella enterica subsp enterica serovar Newport str Henan 3, version 2.01: 12 reactions and 17 genes.

1. D-Glutamate hydro-lyase (cyclizing)
   D-Glutamate <=> 5-Oxo-D-proline + H2O  (cytosol)
   Genes: G208_RS38090

2. glutamate racemase, EC 5.1.1.3
   D-Glutamate <=> L-glutamate  (cytosol)
   Genes: 1275975.3.4116.peg

3. L-Alanine Transaminase, EC 2.6.1.2
   2-Oxoglutarate + L-alanine <=> L-glutamate + Pyruvate  (cytosol)
   Genes: 1275975.3.2966.peg

4. ATP:L-glutamate 1-phosphotransferase
   ATP + L-glutamate + H+ <=> ADP + L-Glutamyl 1-phosphate  (cytosol)
   Genes: WP_000111274.1 or G208_RS36040

5. Glutamine Synthetase, EC 6.3.1.2
   ATP + L-glutamate + Ammonium => ADP + L-glutamine + H+ + phosphate  (cytosol)
   Genes: 1275975.3.3983_18.peg

6. glutaminase, EC 1.4.1.13, 1.4.7.1, 3.5.1.2, 3.5.1.38, 4.3.3.6, 6.3.4.2, 6.3.5.2, 6.3.5.4, 6.3.5.5
   L-glutamine + H2O => L-glutamate + Ammonium  (cytosol)
   Genes: 1275975.3.650.peg

7. Glutamate Decarboxylase, EC 4.1.1.15
   L-glutamate + H+ => 4-Aminobutanoate + CO2  (cytosol)
   Genes: WP_000978691.1 or WP_001278580.1

8. 4-aminobutyrate transaminase, EC 2.6.1.19
   4-Aminobutanoate + 2-Oxoglutarate => L-glutamate + Succinic semialdehyde  (cytosol)
   Genes: G208_RS37430

9. L-Glutamate:NADP+ oxidoreductase (transaminating), EC 1.4.1.13
   2 L-glutamate + NADP+ <=> 2-Oxoglutarate + L-glutamine + H+ + NADPH  (cytosol)
   Genes: (G208_RS37825 or G208_RS39225 or G208_RS34730) and G208_RS34735

10. glutamate synthase (NADH2), EC 1.4.1.13
   2-Oxoglutarate + L-glutamine + H+ + NADH => 2 L-glutamate + NAD+  (cytosol)
   Genes: 1275975.3.2159_2.peg or 1275975.3.2160_1.peg

11. 1-pyrroline-5-carboxylate dehydrogenase, EC 1.5.1.12
   1-Pyrroline-5-carboxylate + 2 H2O + NAD+ => L-glutamate + H+ + NADH  (cytosol)
   Genes: G208_RS29660

12. 1-pyrroline-5-carboxylate dehydrogenase, EC 1.5.1.12
   L-Glutamate 5-semialdehyde + H2O + NAD+ => L-glutamate + 2 H+ + NADH  (cytosol)
   Genes: G208_RS29660

Genes: G208_RS37430, 1275975.3.2966.peg, WP_000111274.1, G208_RS36040, 1275975.3.3983_18.peg, WP_000978691.1, WP_001278580.1, G208_RS38090, 1275975.3.650.peg, G208_RS37825, G208_RS39225, G208_RS34730, G208_RS34735, 1275975.3.4116.peg, 1275975.3.2159_2.peg, 1275975.3.2160_1.peg, G208_RS29660

Subsystem: Glutamate metabolism